One subsystem of SRR9220193.asm1 (Gibbons-Lab/2021_microbiome_course_data), a genome-scale metabolic model of an organism or community that the file does not name: 208 reactions and 201 genes (part 2 of 2).
The model file names no subsystems; reactions are grouped by the subsystem or pathway that their identifiers have in BiGG, VMH, KEGG or MetaCyc, so a group may be only a fragment of its pathway.

reaction | equation | compartment | EC | gene rule | PMID
L-histidine transport via ABC system | ATP [cytosol] + H2O [cytosol] + L-Histidine [extracellular space] -> ADP [cytosol] + H+ [cytosol] + L-Histidine [cytosol] + Phosphate [cytosol] | several | 3.6.3.21 | k141_131_34 or k141_186_23 or k141_186_24 or k141_50_14 or k141_50_15 or k141_92_26 or k141_99_17 | -
Hydroxymethl pyrimidine phosphate ABC transport | 4-Amino-5-hydroxymethyl-2-methylpyrimidine [extracellular space] + ATP [cytosol] + H2O [cytosol] -> 4-Amino-5-hydroxymethyl-2-methylpyrimidine [cytosol] + ADP [cytosol] + H+ [cytosol] + Phosphate [cytosol] | several | - | k141_59_8 or (k141_59_8 and k141_59_9) | -
Hydroquinone transport inout via proton symport | H+ [extracellular space] + Hydroquinone [extracellular space] <-> H+ [cytosol] + Hydroquinone [cytosol] | several | - | - | -
Indoleacetaldehyde transport  extracellular | Indole 3 acetaldehyde [cytosol] <-> Indole 3 acetaldehyde [extracellular space] | several | - | - | -
L-isoleucine transport via ABC system | ATP [cytosol] + H2O [cytosol] + L-Isoleucine [extracellular space] -> ADP [cytosol] + H+ [cytosol] + L-Isoleucine [cytosol] + Phosphate [cytosol] | several | - | k141_131_34 or k141_186_23 or k141_186_24 or k141_50_14 or k141_50_15 or (k141_148_4 and k141_148_5 and k141_148_6 and k141_148_7) | -
L isoleucine reversible transport via proton symport | H+ [extracellular space] + L-Isoleucine [extracellular space] -> H+ [cytosol] + L-Isoleucine [cytosol] | several | - | k141_92_17 | -
Myo-Inositol transport (transport mechanism unknown - evidence from biolog data) | Myo-Inositol [extracellular space] <-> Myo-Inositol [cytosol] | several | - | - | -
Inositol transport in via ABC transport | ATP [cytosol] + H2O [cytosol] + Myo-Inositol [extracellular space] -> ADP [cytosol] + H+ [cytosol] + Myo-Inositol [cytosol] + Phosphate [cytosol] | several | - | k141_112_1 and k141_114_43 | -
Inosine transport in via proton symport | H+ [extracellular space] + Inosine [extracellular space] -> H+ [cytosol] + Inosine [cytosol] | several | - | k141_114_32 | -
Potassium ABC transporter | ATP [cytosol] + H2O [cytosol] + Potassium [extracellular space] -> ADP [cytosol] + H+ [cytosol] + Potassium [cytosol] + Phosphate [cytosol] | several | 3.6.3.10, 3.6.3.12 | k141_49_102 | -
Potassium transport via uniport (facilitated diffusion) | Potassium [extracellular space] <-> Potassium [cytosol] | several | - | k141_118_2 or k141_54_6 | -
Lactose transport via ABC system (import) | ATP [cytosol] + H2O [cytosol] + Lactose [extracellular space] -> ADP [cytosol] + H+ [cytosol] + Lactose [cytosol] + Phosphate [cytosol] | several | - | k141_182_44 or k141_49_127 or k141_49_128 | -
Cysteate transport via ABC system | L-Cysteate [extracellular space] + ATP [cytosol] + H2O [cytosol] -> L-Cysteate [cytosol] + ADP [cytosol] + H+ [cytosol] + Phosphate [cytosol] | several | - | k141_49_13 | -
L-leucine transport via ABC system | ATP [cytosol] + H2O [cytosol] + L-Leucine [extracellular space] -> ADP [cytosol] + H+ [cytosol] + L-Leucine [cytosol] + Phosphate [cytosol] | several | - | k141_131_34 or k141_186_23 or k141_186_24 or k141_50_14 or k141_50_15 or (k141_148_4 and k141_148_5 and k141_148_6 and k141_148_7) | -
L-leucine transport in via sodium symport | L-Leucine [periplasm] + Sodium [periplasm] <-> L-Leucine [cytosol] + Sodium [cytosol] | several | - | k141_92_17 | -
L leucine reversible transport via proton symport | H+ [extracellular space] + L-Leucine [extracellular space] -> H+ [cytosol] + L-Leucine [cytosol] | several | - | k141_106_68 or k141_92_17 | -
Lipoate transport via proton symport | H+ [extracellular space] + Lipoate [extracellular space] -> H+ [cytosol] + Lipoate [cytosol] | several | - | k141_107_47 | -
Laminoribiose transport via ABC-transporter | ATP [cytosol] + H2O [cytosol] + Laminaribiose [extracellular space] -> ADP [cytosol] + H+ [cytosol] + Laminaribiose [cytosol] + Phosphate [cytosol] | several | - | k141_49_20 | -
Tripeptide transport | ATP [cytosol] + H2O [cytosol] + Lysine-glutamine-glycine tripeptide [extracellular space] -> ADP [cytosol] + H+ [cytosol] + Lysine-glutamine-glycine tripeptide [cytosol] + Phosphate [cytosol] | several | - | k141_99_25 | -
MALTHPabc | ATP [cytosol] + H2O [cytosol] + Maltoheptaose [extracellular space] -> ADP [cytosol] + H+ [cytosol] + Maltoheptaose [cytosol] + Phosphate [cytosol] | several | - | k141_112_1 and k141_49_20 and k141_49_21 | -
Maltohexaose transport via ABC system | ATP [cytosol] + H2O [cytosol] + Maltohexaose [extracellular space] -> ADP [cytosol] + H+ [cytosol] + Maltohexaose [cytosol] + Phosphate [cytosol] | several | - | k141_112_1 and k141_114_43 and k141_114_44 and k141_114_45 | -
Maltotriose transport via ABC system | ATP [cytosol] + H2O [cytosol] + Maltotriose [extracellular space] -> ADP [cytosol] + H+ [cytosol] + Maltotriose [cytosol] + Phosphate [cytosol] | several | 3.6.3 | k141_49_20 or (k141_114_45 and k141_49_20) or (k141_112_1 and k141_114_43 and k141_114_44 and k141_114_45) | -
Maltose transport via ABC system | ATP [cytosol] + H2O [cytosol] + Maltose [extracellular space] -> ADP [cytosol] + H+ [cytosol] + Maltose [cytosol] + Phosphate [cytosol] | several | 3.6.3.19 | k141_112_1 or k141_49_127 or k141_49_20 or (k141_114_43 and k141_49_128) or (k141_114_44 and k141_49_127) or (k141_114_45 and k141_49_20) or (k141_112_1 and k141_49_127 and k141_49_128) or (k141_112_1 and k141_49_20 and k141_49_21) or (k141_114_43 and k141_114_44 and k141_114_45) | -
Maltose transport via PEP:Pyr PTS | Maltose [extracellular space] + Phosphoenolpyruvate [cytosol] -> Maltose 6'-phosphate [cytosol] + Pyruvate [cytosol] | several | - | (k141_106_13 and k141_10_4) or (k141_131_53 and k141_131_54) or (k141_10_5 and k141_131_53 and k141_131_54 and k141_23_43) | -
Malate HNa lactate antiporter | 2 H+ [extracellular space] + L-Lactate [cytosol] + L-Malate [extracellular space] + Sodium [cytosol] -> 2 H+ [cytosol] + L-Lactate [extracellular space] + L-Malate [cytosol] + Sodium [extracellular space] | several | - | k141_10_45 | -
L malate reversible transport via proton symport | H+ [extracellular space] + L-Malate [extracellular space] -> H+ [cytosol] + L-Malate [cytosol] | several | - | k141_86_68 | -
Namalate symporter | L-Malate [extracellular space] + Sodium [extracellular space] -> L-Malate [cytosol] + Sodium [cytosol] | several | - | k141_86_68 | -
Mannobiose transport via ABC transporter | ATP [cytosol] + H2O [cytosol] + Mannobiose (beta-1,4) [extracellular space] -> ADP [cytosol] + H+ [cytosol] + Mannobiose (beta-1,4) [cytosol] + Phosphate [cytosol] | several | - | k141_158_34 or (k141_158_34 and k141_182_45) | -
Mannotriose transport via ABC transporter | ATP [cytosol] + H2O [cytosol] + Mannotriose (beta-1,4) [extracellular space] -> ADP [cytosol] + H+ [cytosol] + Mannotriose (beta-1,4) [cytosol] + Phosphate [cytosol] | several | - | k141_158_34 | -
D-mannose transport via PEP:Pyr PTS | D-Mannose [extracellular space] + Phosphoenolpyruvate [cytosol] -> D-Mannose 6-phosphate [cytosol] + Pyruvate [cytosol] | several | - | k141_107_34 or (k141_142_15 and k141_15_4) or (k141_142_15 and k141_55_5) or (k141_107_32 and k141_107_34 and k141_112_9) or (k141_107_32 and k141_131_53 and k141_131_54) or (k141_107_33 and k141_131_53 and k141_131_54) or (k141_107_34 and k141_131_53 and k141_131_54) or (k141_112_10 and k141_112_8 and k141_112_9) or (k141_112_10 and k141_112_9 and k141_134_8) or (k141_131_53 and k141_131_54 and k141_142_15) or (k141_107_35 and k141_112_10 and k141_112_9 and k141_134_7) or (k141_131_53 and k141_131_54 and k141_142_15 and k141_23_43) | -
Melibiose transport via ABC system (import) | ATP [cytosol] + H2O [cytosol] + Melibiose [extracellular space] -> ADP [cytosol] + H+ [cytosol] + Melibiose [cytosol] + Phosphate [cytosol] | several | - | k141_49_20 | -
L-Methionine S-oxide transport via ABC system | ATP [cytosol] + H2O [cytosol] + L-Methionine Sulfoxide [extracellular space] -> ADP [cytosol] + H+ [cytosol] + L-Methionine Sulfoxide [cytosol] + Phosphate [cytosol] | several | - | (k141_106_1 and k141_106_2) or (k141_106_2 and k141_10_43) | -
L-Methionine R-oxide transport via ABC system | ATP [cytosol] + H2O [cytosol] + L-methionine-R-sulfoxide [extracellular space] -> ADP [cytosol] + H+ [cytosol] + L-methionine-R-sulfoxide [cytosol] + Phosphate [cytosol] | several | - | (k141_106_1 and k141_106_2) or (k141_106_2 and k141_10_43) | -
L methionine R oxide transport via ABC system | ATP [cytosol] + H2O [cytosol] + L methionine R oxide [extracellular space] -> ADP [cytosol] + H+ [cytosol] + L methionine R oxide [cytosol] + Phosphate [cytosol] | several | - | (k141_106_1 and k141_106_2 and k141_106_3) or (k141_131_35 and k141_92_26 and k141_99_17) | -
L methionine S oxide transport via ABC system | ATP [cytosol] + H2O [cytosol] + L Methionine S oxide [extracellular space] -> ADP [cytosol] + H+ [cytosol] + L Methionine S oxide [cytosol] + Phosphate [cytosol] | several | - | (k141_106_1 and k141_106_2 and k141_106_3) or (k141_131_35 and k141_92_26 and k141_99_17) | -
L-methionine transport via ABC system | ATP [cytosol] + H2O [cytosol] + L-Methionine [extracellular space] -> ADP [cytosol] + H+ [cytosol] + L-Methionine [cytosol] + Phosphate [cytosol] | several | - | k141_131_34 or k141_186_23 or k141_186_24 or k141_50_14 or k141_50_15 or (k141_106_1 and k141_106_2) or (k141_106_1 and k141_10_42) or (k141_106_2 and k141_10_43) or (k141_10_41 and k141_10_42) or (k141_10_42 and k141_10_43) or (k141_106_1 and k141_106_2 and k141_106_3) or (k141_106_1 and k141_106_2 and k141_10_41) or (k141_106_1 and k141_10_41 and k141_10_42) or (k141_106_2 and k141_10_41 and k141_10_43) or (k141_10_41 and k141_10_42 and k141_10_43) or (k141_131_35 and k141_92_26 and k141_99_17) | -
D-Mannitol 1-phosphate transport (transport mechanism unknown - evidence from biolog data) | D-Mannitol 1-phosphate [extracellular space] <-> D-Mannitol 1-phosphate [cytosol] | several | - | - | -
Mannitol transport via PEP:Pyr PTS | D-Mannitol [extracellular space] + Phosphoenolpyruvate [cytosol] -> D-Mannitol 1-phosphate [cytosol] + Pyruvate [cytosol] | several | - | (k141_131_53 and k141_131_54) or (k141_131_53 and k141_131_54 and k141_55_6) | -
Methanesulfonate transport via ABC system | ATP [cytosol] + H2O [cytosol] + Methanesulfonate [extracellular space] -> ADP [cytosol] + H+ [cytosol] + Methanesulfonate [cytosol] + Phosphate [cytosol] | several | - | k141_49_13 | -
Potassium/sodium symport system (periplasm) | Potassium [periplasm] + Sodium [periplasm] -> Potassium [cytosol] + Sodium [cytosol] | several | - | k141_86_33 | -
Sodium proton antiporter (H:NA is 2) | 2 H+ [extracellular space] + Sodium [cytosol] -> 2 H+ [cytosol] + Sodium [extracellular space] | several | - | (k141_10_45 and k141_114_60) or (k141_114_60 and k141_23_52) | -
Nitrite transport in via proton symport, reversible | H+ [extracellular space] + Nitrite [extracellular space] -> H+ [cytosol] + Nitrite [cytosol] | several | - | k141_182_70 | -
OXAt_1 | Oxalate [extracellular space] <-> Oxalate [cytosol] | several | - | - | -
L phenylalanine reversible transport via proton symport | H+ [extracellular space] + L-Phenylalanine [extracellular space] -> H+ [cytosol] + L-Phenylalanine [cytosol] | several | - | k141_92_19 | -
Phosphate transport via ABC system | ATP [cytosol] + H2O [cytosol] + Phosphate [extracellular space] -> ADP [cytosol] + H+ [cytosol] + 2 Phosphate [cytosol] | several | 3.6.3.27 | k141_34_23 or k141_34_24 or k141_34_25 or k141_34_27 or (k141_34_25 and k141_34_27) or (k141_34_24 and k141_34_25 and k141_34_27) or (k141_34_23 and k141_34_24 and k141_34_25 and k141_34_27) or (k141_34_24 and k141_34_25 and k141_34_27 and k141_9_9) or (k141_34_24 and k141_34_25 and k141_34_26 and k141_34_27 and k141_9_9) | -
Diphosphate transport in via ABC system | ATP [cytosol] + H2O [cytosol] + Diphosphate [extracellular space] -> ADP [cytosol] + H+ [cytosol] + Phosphate [cytosol] + Diphosphate [cytosol] | several | - | k141_34_24 and k141_34_25 and k141_34_26 and k141_34_27 and k141_9_9 | -
Tripeptide Opp3 transport | ATP [cytosol] + H2O [cytosol] + Proline-histidine-glutamine tripeptide [extracellular space] -> ADP [cytosol] + H+ [cytosol] + Phosphate [cytosol] + Proline-histidine-glutamine tripeptide [cytosol] | several | - | k141_186_31 and k141_186_33 and k141_186_34 and k141_186_35 and k141_186_36 | -
L-proline transport via ABC system | ATP [cytosol] + H2O [cytosol] + L-Proline [extracellular space] -> ADP [cytosol] + H+ [cytosol] + Phosphate [cytosol] + L-Proline [cytosol] | several | - | k141_131_34 or k141_186_23 or k141_186_24 or k141_50_14 or k141_50_15 or k141_67_8 or (k141_111_12 and k141_111_13) or (k141_23_4 and k141_49_18) or (k141_49_17 and k141_49_18) | -
Putrescine transport via ABC system | ATP [cytosol] + H2O [cytosol] + Putrescine [extracellular space] -> ADP [cytosol] + H+ [cytosol] + Phosphate [cytosol] + Putrescine [cytosol] | several | 3.6.3.31 | k141_112_1 or k141_129_26 or k141_7_2 or k141_90_11 or (k141_129_26 and k141_129_28 and k141_129_29) or (k141_129_26 and k141_129_29 and k141_148_25) or (k141_129_26 and k141_129_27 and k141_129_28 and k141_129_29) | -
Agmatine/putrescine antiporter (periplasm) | Agmatine [periplasm] + Putrescine [cytosol] <-> Agmatine [cytosol] + Putrescine [periplasm] | several | - | k141_29_3 or k141_3_16 or k141_92_19 | -
Riboflavin transport in via proton symport | H+ [extracellular space] + Riboflavin C17H20N4O6 [extracellular space] -> H+ [cytosol] + Riboflavin C17H20N4O6 [cytosol] | several | - | k141_49_90 or (k141_182_30 and k141_182_31 and k141_182_32 and k141_49_90) | -
L-Rhamnose transport (transport mechanism unknown - evidence from biolog data) | L-Rhamnose [extracellular space] <-> L-Rhamnose [cytosol] | several | - | - | -
L-rhamnose transport (ATP-dependent) | ATP [cytosol] + H2O [cytosol] + L-Rhamnose [extracellular space] -> ADP [cytosol] + H+ [cytosol] + Phosphate [cytosol] + L-Rhamnose [cytosol] | several | - | k141_182_41 and k141_186_34 and k141_186_36 | -
Salicin transport via PEP:Pyr PTS | Phosphoenolpyruvate [cytosol] + Salicin [extracellular space] -> Pyruvate [cytosol] + Salicin 6-phosphate [cytosol] | several | - | (k141_131_53 and k141_131_54) or (k141_131_53 and k141_34_54) or (k141_10_14 and k141_131_53 and k141_131_54) | -
SALCt | Salicylate [extracellular space] <-> Salicylate [cytosol] | several | - | - | -
Tripeptide transport | ATP [cytosol] + H2O [cytosol] + Serine-glutamine-glycine tripeptide [extracellular space] -> ADP [cytosol] + H+ [cytosol] + Phosphate [cytosol] + Serine-glutamine-glycine tripeptide [cytosol] | several | - | k141_99_25 or (k141_186_31 and k141_186_33 and k141_186_34 and k141_186_35 and k141_186_36) | -
L-serine transport via ABC system (periplasm) | ATP [cytosol] + H2O [cytosol] + L-Serine [periplasm] -> ADP [cytosol] + H+ [cytosol] + Phosphate [cytosol] + L-Serine [cytosol] | several | - | k141_148_4 and k141_148_5 and k141_148_6 and k141_148_7 | -
L serine reversible transport via proton symport | H+ [extracellular space] + L-Serine [extracellular space] -> H+ [cytosol] + L-Serine [cytosol] | several | - | k141_3_16 or k141_92_19 | -
Siderophore Mediated Iron Acquisition: Staphyloferrin A transport via ABC | ATP [cytosol] + H2O [cytosol] + Iron bound extracellular staphyloferrin B [extracellular space] -> ADP [cytosol] + Fe2+ [cytosol] + H+ [cytosol] + Phosphate [cytosol] + Staphyloferrin B [cytosol] | several | - | k141_100_6 and k141_100_8 | -
STFRNBt | Staphyloferrin B [cytosol] -> Staphyloferrin B [extracellular space] | several | - | k141_186_17 | -
Siderophore Mediated Iron Acquisition: Staphyloferrin B transport via ABC | ATP [cytosol] + H2O [cytosol] + Iron bound extracellular staphyloferrin A [extracellular space] -> ADP [cytosol] + Fe2+ [cytosol] + H+ [cytosol] + Phosphate [cytosol] + Staphyloferrin A [cytosol] | several | - | k141_100_7 and k141_100_8 and k141_182_55 | -
Siderophore Mediated Iron Acquisition: Staphyloferrin A export | ATP [cytosol] + H2O [cytosol] + Staphyloferrin A [cytosol] -> ADP [cytosol] + H+ [cytosol] + Phosphate [cytosol] + Staphyloferrin A [extracellular space] | several | - | k141_100_6 and k141_100_8 | -
Sulfate transport in via proton symport | H+ [extracellular space] + Sulfate [extracellular space] -> H+ [cytosol] + Sulfate [cytosol] | several | - | k141_107_42 | -
Spermidine transport via ABC system | ATP [cytosol] + H2O [cytosol] + Spermidine [extracellular space] -> ADP [cytosol] + H+ [cytosol] + Phosphate [cytosol] + Spermidine [cytosol] | several | 3.6.3.31 | k141_129_26 or k141_129_28 or (k141_129_26 and k141_129_28 and k141_129_29) or (k141_129_26 and k141_129_29 and k141_148_25) or (k141_129_26 and k141_129_27 and k141_129_28 and k141_129_29) | -
Sucrose ABC transporter (periplasm) | ATP [cytosol] + H2O [cytosol] + Sucrose [periplasm] -> ADP [cytosol] + H+ [cytosol] + Phosphate [cytosol] + Sucrose [cytosol] | several | - | k141_112_1 and k141_49_20 | -
Sucrose transport via PEP:Pyr PTS | Phosphoenolpyruvate [cytosol] + Sucrose [extracellular space] -> Pyruvate [cytosol] + Sucrose 6-phosphate [cytosol] | several | - | k141_92_9 or (k141_131_53 and k141_131_54) or (k141_118_8 and k141_131_53 and k141_131_54) or (k141_131_53 and k141_131_54 and k141_92_9) | -
Sulfate transport via ABC system | ATP [cytosol] + H2O [cytosol] + Sulfate [extracellular space] -> ADP [cytosol] + H+ [cytosol] + Phosphate [cytosol] + Sulfate [cytosol] | several | 3.6.3.25 | k141_182_31 or k141_49_9 or k141_86_55 or k141_90_11 or (k141_148_25 and k141_49_65) | -
Sulfur diffusion | Sulfur [extracellular space] <-> Sulfur [cytosol] | several | - | none (spontaneous) | -
Taurine transport via ABC system | ATP [cytosol] + H2O [cytosol] + Taurine [extracellular space] -> ADP [cytosol] + H+ [cytosol] + Phosphate [cytosol] + Taurine [cytosol] | several | 3.6.3.36 | k141_30_8 or k141_49_13 | -
Thymidine transport in via proton symport | H+ [extracellular space] + Thymidine [extracellular space] -> H+ [cytosol] + Thymidine [cytosol] | several | - | k141_114_32 | -
Thiamine transport via ABC system | ATP [cytosol] + H2O [cytosol] + Thiamin [extracellular space] -> ADP [cytosol] + H+ [cytosol] + Phosphate [cytosol] + Thiamin [cytosol] | several | - | k141_59_8 or (k141_59_8 and k141_59_9) | -
L threonine reversible transport via proton symport | H+ [extracellular space] + L-Threonine [extracellular space] -> H+ [cytosol] + L-Threonine [cytosol] | several | - | k141_92_19 | -
Trehalose  transport via ABC system | ATP [cytosol] + H2O [cytosol] + Trehalose [extracellular space] -> ADP [cytosol] + H+ [cytosol] + Phosphate [cytosol] + Trehalose [cytosol] | several | - | (k141_114_45 and k141_49_20) or (k141_112_1 and k141_49_20 and k141_49_21) | -
Trehalose transport via PEP:Pyr PTS | Phosphoenolpyruvate [cytosol] + Trehalose [extracellular space] -> Pyruvate [cytosol] + Alpha,alpha'-Trehalose 6-phosphate [cytosol] | several | 2.7.1.69 | k141_106_13 or (k141_131_53 and k141_131_54 and k141_180_90) or (k141_131_53 and k141_131_54 and k141_92_9) | -
L tryptophan reversible transport via proton symport | H+ [extracellular space] + L-Tryptophan [extracellular space] -> H+ [cytosol] + L-Tryptophan [cytosol] | several | - | k141_92_19 | -
Thiosulfate transport via ABC system | ATP [cytosol] + H2O [cytosol] + Thiosulfate [extracellular space] -> ADP [cytosol] + H+ [cytosol] + Phosphate [cytosol] + Thiosulfate [cytosol] | several | 3.6.3.25 | k141_182_31 or k141_49_9 or k141_90_11 | -
Tetracyline/H+ Antiport | H+ [extracellular space] + Tetracycline [cytosol] -> H+ [cytosol] + Tetracycline [extracellular space] | several | - | k141_68_2 | -
L tyrosine reversible transport via proton symport | H+ [extracellular space] + L-Tyrosine [extracellular space] -> H+ [cytosol] + L-Tyrosine [cytosol] | several | - | k141_92_19 | -
Urate permease | H+ [extracellular space] + Urate [extracellular space] -> H+ [cytosol] + Urate [cytosol] | several | - | k141_180_75 | -
Uracil transport in via proton symport | H+ [extracellular space] + Uracil [extracellular space] -> H+ [cytosol] + Uracil [cytosol] | several | - | k141_180_75 or k141_62_12 | -
L-valine transport via ABC system | ATP [cytosol] + H2O [cytosol] + L-Valine [extracellular space] -> ADP [cytosol] + H+ [cytosol] + Phosphate [cytosol] + L-Valine [cytosol] | several | - | k141_131_34 or k141_186_23 or k141_186_24 or k141_50_14 or k141_50_15 or (k141_148_4 and k141_148_5 and k141_148_6 and k141_148_7) | -
L valine reversible transport via proton symport | H+ [extracellular space] + L-Valine [extracellular space] -> H+ [cytosol] + L-Valine [cytosol] | several | - | k141_106_68 or k141_92_17 | -
Xanthine transport in via proton symport | H+ [extracellular space] + Xanthine [extracellular space] -> H+ [cytosol] + Xanthine [cytosol] | several | - | k141_180_75 or k141_62_12 | -
Xylotriose ABC transport | ATP [cytosol] + H2O [cytosol] + Xylotriose [extracellular space] -> ADP [cytosol] + H+ [cytosol] + Phosphate [cytosol] + Xylotriose [cytosol] | several | - | k141_49_9 | -
Oligo-xylan ABC transport | ATP [cytosol] + H2O [cytosol] + Xylan (4 backbone units, 1 glcur side chain) [extracellular space] -> ADP [cytosol] + H+ [cytosol] + Phosphate [cytosol] + Xylan (4 backbone units, 1 glcur side chain) [cytosol] | several | - | k141_49_9 or (k141_182_43 and k141_182_44 and k141_186_35 and k141_186_36) | -
Xylobiose ABC transport | ATP [cytosol] + H2O [cytosol] + Xylobiose [extracellular space] -> ADP [cytosol] + H+ [cytosol] + Phosphate [cytosol] + Xylobiose [cytosol] | several | - | k141_49_9 | -
D-xylose transport via ABC system | ATP [cytosol] + H2O [cytosol] + D-Xylose [extracellular space] -> ADP [cytosol] + H+ [cytosol] + Phosphate [cytosol] + D-Xylose [cytosol] | several | - | k141_49_9 or (k141_55_19 and k141_90_12) or (k141_182_43 and k141_182_44 and k141_186_35 and k141_186_36) | -
D-xylose transport in via proton symport | H+ [extracellular space] + D-Xylose [extracellular space] -> H+ [cytosol] + D-Xylose [cytosol] | several | - | k141_49_128 | -
Zinc transport via ABC system | ATP [cytosol] + H2O [cytosol] + Zinc [extracellular space] -> ADP [cytosol] + H+ [cytosol] + Phosphate [cytosol] + Zinc [cytosol] | several | 3.6.3.5 | k141_3_15 or k141_58_11 or k141_9_25 or (k141_3_14 and k141_3_15) or (k141_3_15 and k141_75_18) or (k141_75_17 and k141_75_18) or (k141_75_16 and k141_75_17 and k141_75_18) | -
Facilitated diffusion | Folate [extracellular space] -> Folate [cytosol] | several | - | k141_182_30 and k141_182_31 and k141_182_32 | -
Acetoin transport via ABC system | R Acetoin [extracellular space] + ATP [cytosol] + H2O [cytosol] -> R Acetoin [cytosol] + ADP [cytosol] + H+ [cytosol] + Phosphate [cytosol] | several | - | k141_133_18 or (k141_133_23 and k141_49_9 and k141_81_9) | -
Acetoin efflux  via ABC system | R Acetoin [cytosol] + ATP [cytosol] + H2O [cytosol] -> R Acetoin [extracellular space] + ADP [cytosol] + H+ [cytosol] + Phosphate [cytosol] | several | - | k141_133_23 and k141_49_9 and k141_81_9 | -
Choline transport via ABC system | ATP [cytosol] + Choline [extracellular space] + H2O [cytosol] -> ADP [cytosol] + Choline [cytosol] + H+ [cytosol] + Phosphate [cytosol] | several | - | (k141_23_4 and k141_49_18) or (k141_49_17 and k141_49_18) or (k141_23_1 and k141_23_2 and k141_23_3 and k141_23_4) | -
T00114b | ATP [cytosol] + Choline [cytosol] + H2O [cytosol] -> ADP [cytosol] + Choline [extracellular space] + H+ [cytosol] + Phosphate [cytosol] | several | - | k141_23_4 and k141_49_18 | -
Copper transport via ABC system | ATP [cytosol] + Copper [extracellular space] + H2O [cytosol] -> ADP [cytosol] + Copper [cytosol] + H+ [cytosol] + Phosphate [cytosol] | several | 3.6.3.4 | k141_84_14 or k141_9_20 | -
Copper export via ATPase | ATP [cytosol] + Copper [cytosol] + H2O [cytosol] -> ADP [cytosol] + Copper [extracellular space] + H+ [cytosol] + Phosphate [cytosol] | several | 3.6.3.4 | k141_9_19 or k141_9_20 or (k141_9_19 and k141_9_20) | -
D-methionine transport via ABC system | ATP [cytosol] + H2O [cytosol] + D-Methionine [extracellular space] -> ADP [cytosol] + H+ [cytosol] + D-Methionine [cytosol] + Phosphate [cytosol] | several | - | (k141_10_41 and k141_10_42) or (k141_106_1 and k141_106_2 and k141_106_3) or (k141_10_41 and k141_10_42 and k141_10_43) or (k141_131_35 and k141_92_26 and k141_99_17) | -
Methionine antiporter | H+ [extracellular space] + D-Methionine [cytosol] -> H+ [cytosol] + D-Methionine [extracellular space] | several | - | k141_10_45 | -
Molybdate transport via ABC system | ATP [cytosol] + H2O [cytosol] + Molybdate [extracellular space] -> ADP [cytosol] + H+ [cytosol] + Molybdate [cytosol] + Phosphate [cytosol] | several | 3.6.3.29 | k141_10_26 or k141_49_9 or k141_57_16 or k141_90_11 | -
T06232b | ATP [cytosol] + H2O [cytosol] + Molybdate [cytosol] -> ADP [cytosol] + H+ [cytosol] + Molybdate [extracellular space] + Phosphate [cytosol] | several | 3.6.3.29 | k141_57_16 | -
D-ribose transport via ABC system | ATP [cytosol] + H2O [cytosol] + D-Ribose [extracellular space] -> ADP [cytosol] + H+ [cytosol] + Phosphate [cytosol] + D-Ribose [cytosol] | several | 3.6.3.17 | k141_49_127 or k141_55_19 or (k141_106_44 and k141_49_129 and k141_55_19) or (k141_106_44 and k141_55_19 and k141_55_24) or (k141_112_1 and k141_49_127 and k141_49_128) or (k141_112_1 and k141_49_20 and k141_49_21) | -
D ribose transport out via ABC system | ATP [cytosol] + H2O [cytosol] + D-Ribose [cytosol] -> ADP [cytosol] + H+ [cytosol] + Phosphate [cytosol] + D-Ribose [extracellular space] | several | - | k141_106_43 or k141_106_44 or (k141_106_44 and k141_49_129 and k141_55_19) | -

Subsystem: Transport